Metabolic pathways - Dehalococcoides mccartyi BTF08 (part 1 of 3)
KEGG pathway dmc01100
Organism: Dehalococcoides mccartyi BTF08 (Prokaryotes > Bacteria > Chloroflexota > Dehalococcoides)
The steps and any description are KEGG's general ones. This genome's genes are matched to them by orthology.
Class: Pathway map

Valine/isoleucine biosynthesis, pyruvate => valine / 2-oxobutanoate => isoleucine (module M00019, complete in this genome)
(1) Pyruvate <=> (S)-2-Acetolactate. (S)-2-Acetolactate + CO2 <=> 2 Pyruvate (R00226, EC 2.2.1.6). Catalysed by acetolactate synthase I/II/III large subunit: ilvB (btf_754); acetolactate synthase I/III small subunit: ilvH (btf_753).
(2) (S)-2-Acetolactate <=> 3-Hydroxy-3-methyl-2-oxobutanoic acid (R05071, EC 1.1.1.86). Catalysed by ketol-acid reductoisomerase: ilvC (btf_752).
(3) 3-Hydroxy-3-methyl-2-oxobutanoic acid => (R)-2,3-Dihydroxy-3-methylbutanoate. (R)-2,3-Dihydroxy-3-methylbutanoate + NADP+ <=> 3-Hydroxy-3-methyl-2-oxobutanoic acid + NADPH + H+ (R04440, EC 1.1.1.86). Catalysed by ketol-acid reductoisomerase: ilvC.
Alternative to steps 2-3: (S)-2-Acetolactate => (R)-2,3-Dihydroxy-3-methylbutanoate. (R)-2,3-Dihydroxy-3-methylbutanoate + NADP+ <=> (S)-2-Acetolactate + NADPH + H+ (R04439, EC 1.1.1.86). Catalysed by ketol-acid reductoisomerase: ilvC.
(4) (R)-2,3-Dihydroxy-3-methylbutanoate <=> 3-Methyl-2-oxobutanoic acid. (R)-2,3-Dihydroxy-3-methylbutanoate <=> 3-Methyl-2-oxobutanoic acid + H2O (R04441, EC 4.2.1.9). Catalysed by dihydroxy-acid dehydratase: ilvD (btf_755).
(5) 3-Methyl-2-oxobutanoic acid <=> L-Valine. L-Valine + 2-Oxoglutarate <=> 3-Methyl-2-oxobutanoic acid + L-Glutamate (R01214, EC 2.6.1.42). Catalysed by branched-chain amino acid aminotransferase: btf_9.
(6) New starting compound: 2-Oxobutanoate <=> (S)-2-Aceto-2-hydroxybutanoate. Pyruvate + 2-Oxobutanoate <=> (S)-2-Aceto-2-hydroxybutanoate + CO2 (R08648, EC 2.2.1.6). Catalysed by acetolactate synthase I/II/III large subunit: ilvB; acetolactate synthase I/III small subunit: ilvH.
(7) (S)-2-Aceto-2-hydroxybutanoate <=> (R)-3-Hydroxy-3-methyl-2-oxopentanoate (R05069, EC 1.1.1.86). Catalysed by ketol-acid reductoisomerase: ilvC.
(8) (R)-3-Hydroxy-3-methyl-2-oxopentanoate => (R)-2,3-Dihydroxy-3-methylpentanoate. (R)-2,3-Dihydroxy-3-methylpentanoate + NADP+ <=> (R)-3-Hydroxy-3-methyl-2-oxopentanoate + NADPH + H+ (R05068, EC 1.1.1.86). Catalysed by ketol-acid reductoisomerase: ilvC.
(9) (R)-2,3-Dihydroxy-3-methylpentanoate <=> (S)-3-Methyl-2-oxopentanoic acid. (R)-2,3-Dihydroxy-3-methylpentanoate <=> (S)-3-Methyl-2-oxopentanoic acid + H2O (R05070, EC 4.2.1.9). Catalysed by dihydroxy-acid dehydratase: ilvD.
(10) (S)-3-Methyl-2-oxopentanoic acid <=> L-Isoleucine. L-Isoleucine + 2-Oxoglutarate <=> (S)-3-Methyl-2-oxopentanoic acid + L-Glutamate (R02199, EC 2.6.1.42). Catalysed by branched-chain amino acid aminotransferase: btf_9.

Cobalamin biosynthesis, cobyrinate a,c-diamide => cobalamin (module M00122, complete in this genome)
(1) Cob(II)yrinate a,c diamide <=> Adenosyl cobyrinate a,c diamide. 2 ATP + 2 Cob(II)yrinate a,c diamide + [Reduced NADPH---hemoprotein reductase] <=> 2 Triphosphate + 2 Adenosyl cobyrinate a,c diamide + [Oxidized NADPH---hemoprotein reductase] (R12184, EC 2.5.1.17). Catalysed by cob(I)alamin adenosyltransferase: cobA1 (btf_1040), cobA2 (btf_1103).
(2) Adenosyl cobyrinate a,c diamide <=> Adenosyl cobyrinate hexaamide. Adenosyl cobyrinate a,c diamide + 4 L-Glutamine + 4 ATP + 4 H2O <=> Adenosyl cobyrinate hexaamide + 4 L-Glutamate + 4 Orthophosphate + 4 ADP (R05225, EC 6.3.5.10). Catalysed by adenosylcobyric acid synthase: cobQ (btf_832).
(3) Adenosyl cobyrinate hexaamide <=> Adenosyl cobinamide. ATP + Adenosyl cobyrinate hexaamide + (R)-1-Aminopropan-2-ol <=> ADP + Orthophosphate + Adenosyl cobinamide (R07302, EC 6.3.1.10). Catalysed by adenosylcobinamide-phosphate synthase: cbiB2 (btf_1039), cbiB1 (btf_611).
(4) Adenosyl cobinamide <=> Adenosyl cobinamide phosphate. Adenosyl cobinamide + ATP <=> Adenosyl cobinamide phosphate + ADP (R05221, EC 2.7.1.156). Catalysed by adenosylcobinamide kinase / adenosylcobinamide-phosphate guanylyltransferase: cobU (btf_616). Alternatively: Adenosyl cobinamide + GTP <=> Adenosyl cobinamide phosphate + GDP (R06558, EC 2.7.1.156). Catalysed by adenosylcobinamide kinase / adenosylcobinamide-phosphate guanylyltransferase: cobU.
Alternative to steps 3-4: Adenosyl cobyrinate hexaamide <=> Adenosyl cobinamide phosphate. Adenosyl cobyrinate hexaamide + D-1-Aminopropan-2-ol O-phosphate + ATP <=> Adenosyl cobinamide phosphate + ADP + Orthophosphate (R06529, EC 6.3.1.10). Catalysed by adenosylcobinamide-phosphate synthase: cbiB2, cbiB1.
(5) Adenosyl cobinamide phosphate <=> Adenosine-GDP-cobinamide. Adenosyl cobinamide phosphate + GTP <=> Adenosine-GDP-cobinamide + Diphosphate (R05222, EC 2.7.7.62). Catalysed by adenosylcobinamide kinase / adenosylcobinamide-phosphate guanylyltransferase: cobU.
(6) New starting compound: Dimethylbenzimidazole <=> N1-(5-Phospho-alpha-D-ribosyl)-5,6-dimethylbenzimidazole. Nicotinate D-ribonucleotide + Dimethylbenzimidazole <=> Nicotinate + N1-(5-Phospho-alpha-D-ribosyl)-5,6-dimethylbenzimidazole + H+ (R04148, EC 2.4.2.21). Catalysed by nicotinate-nucleotide--dimethylbenzimidazole phosphoribosyltransferase: cobT (btf_613).
(7) N1-(5-Phospho-alpha-D-ribosyl)-5,6-dimethylbenzimidazole <=> alpha-Ribazole. N1-(5-Phospho-alpha-D-ribosyl)-5,6-dimethylbenzimidazole + H2O <=> alpha-Ribazole + Orthophosphate (R04594, EC 3.1.3.73). Catalysed by alpha-ribazole phosphatase: cobC (btf_615).
(8) Adenosine-GDP-cobinamide + alpha-Ribazole <=> Cobamide coenzyme. Cobamide coenzyme + GMP <=> Adenosine-GDP-cobinamide + alpha-Ribazole (R05223, EC 2.7.8.26). Catalysed by adenosylcobinamide-GDP ribazoletransferase: cobS (btf_614).

Lysine biosynthesis, DAP aminotransferase pathway, aspartate => lysine (module M00527, complete in this genome)
(1) L-Aspartate <=> 4-Phospho-L-aspartate. ATP + L-Aspartate <=> ADP + 4-Phospho-L-aspartate (R00480, EC 2.7.2.4). Catalysed by aspartate kinase: metL (btf_1573).
(2) 4-Phospho-L-aspartate <=> L-Aspartate 4-semialdehyde. L-Aspartate 4-semialdehyde + Orthophosphate + NADP+ <=> 4-Phospho-L-aspartate + NADPH + H+ (R02291, EC 1.2.1.11). Catalysed by aspartate-semialdehyde dehydrogenase: asd (btf_921).
(3) L-Aspartate 4-semialdehyde <=> (2S,4S)-4-Hydroxy-2,3,4,5-tetrahydrodipicolinate. L-Aspartate 4-semialdehyde + Pyruvate <=> (2S,4S)-4-Hydroxy-2,3,4,5-tetrahydrodipicolinate + H2O (R10147, EC 4.3.3.7). Catalysed by 4-hydroxy-tetrahydrodipicolinate synthase: dapA (btf_922).
(4) (2S,4S)-4-Hydroxy-2,3,4,5-tetrahydrodipicolinate <=> 2,3,4,5-Tetrahydrodipicolinate. 2,3,4,5-Tetrahydrodipicolinate + NAD+ + H2O <=> (2S,4S)-4-Hydroxy-2,3,4,5-tetrahydrodipicolinate + NADH + H+ (R04198, EC 1.17.1.8). Catalysed by 4-hydroxy-tetrahydrodipicolinate reductase: dapB (btf_920). Alternatively: 2,3,4,5-Tetrahydrodipicolinate + NADP+ + H2O <=> (2S,4S)-4-Hydroxy-2,3,4,5-tetrahydrodipicolinate + NADPH + H+ (R04199, EC 1.17.1.8). Catalysed by 4-hydroxy-tetrahydrodipicolinate reductase: dapB.
(5) 2,3,4,5-Tetrahydrodipicolinate <=> LL-2,6-Diaminoheptanedioate. LL-2,6-Diaminoheptanedioate + 2-Oxoglutarate <=> 2,3,4,5-Tetrahydrodipicolinate + L-Glutamate + H2O (R07613, EC 2.6.1.83). Catalysed by LL-diaminopimelate aminotransferase: btf_661.
(6) LL-2,6-Diaminoheptanedioate <=> meso-2,6-Diaminoheptanedioate (R02735, EC 5.1.1.7). Catalysed by diaminopimelate epimerase: dapF (btf_662).
(7) meso-2,6-Diaminoheptanedioate <=> L-Lysine. meso-2,6-Diaminoheptanedioate <=> L-Lysine + CO2 (R00451, EC 4.1.1.20). Catalysed by diaminopimelate decarboxylase: lysA (btf_497).

Tryptophan biosynthesis, chorismate => tryptophan (module M00023, complete in this genome)
(1) Chorismate <=> Anthranilate. Chorismate + Ammonia <=> Anthranilate + Pyruvate + H2O (R00985, EC 4.1.3.27). Catalysed by anthranilate synthase component I: trpE (btf_1349); anthranilate synthase component II: trpG (btf_1350). Alternatively: Chorismate + L-Glutamine <=> Anthranilate + Pyruvate + L-Glutamate (R00986, EC 4.1.3.27). Catalysed by anthranilate synthase component I: trpE; anthranilate synthase component II: trpG.
(2) Anthranilate <=> N-(5-Phospho-D-ribosyl)anthranilate. N-(5-Phospho-D-ribosyl)anthranilate + Diphosphate <=> Anthranilate + 5-Phospho-alpha-D-ribose 1-diphosphate (R01073, EC 2.4.2.18). Catalysed by anthranilate phosphoribosyltransferase: trpD2 (btf_1351), trpD1 (btf_85).
(3) N-(5-Phospho-D-ribosyl)anthranilate <=> 1-(2-Carboxyphenylamino)-1-deoxy-D-ribulose 5-phosphate (R03509, EC 5.3.1.24). Catalysed by phosphoribosylanthranilate isomerase: trpF (btf_1353).
(4) 1-(2-Carboxyphenylamino)-1-deoxy-D-ribulose 5-phosphate <=> Indoleglycerol phosphate. 1-(2-Carboxyphenylamino)-1-deoxy-D-ribulose 5-phosphate <=> Indoleglycerol phosphate + CO2 + H2O (R03508, EC 4.1.1.48). Catalysed by indole-3-glycerol phosphate synthase: trpC (btf_1352).
(5) Indoleglycerol phosphate <=> L-Tryptophan. L-Serine + Indoleglycerol phosphate <=> L-Tryptophan + D-Glyceraldehyde 3-phosphate + H2O (R02722, EC 4.2.1.20). Catalysed by tryptophan synthase alpha chain: trpA (btf_1356); tryptophan synthase beta chain: trpB (btf_1355); tryptophan synthase beta chain: btf_988.

Ornithine biosynthesis, glutamate => ornithine (module M00028, complete in this genome)
(1) L-Glutamate <=> N-Acetyl-L-glutamate. Acetyl-CoA + L-Glutamate <=> CoA + N-Acetyl-L-glutamate (R00259, EC 2.3.1.1). Catalysed by amino-acid N-acetyltransferase: btf_422; glutamate N-acetyltransferase / amino-acid N-acetyltransferase: argJ (btf_1134).
(2) N-Acetyl-L-glutamate <=> N-Acetyl-L-glutamate 5-phosphate. ATP + N-Acetyl-L-glutamate <=> ADP + N-Acetyl-L-glutamate 5-phosphate (R02649, EC 2.7.2.8). Catalysed by acetylglutamate kinase: argB (btf_1135).
(3) N-Acetyl-L-glutamate 5-phosphate <=> N-Acetyl-L-glutamate 5-semialdehyde. N-Acetyl-L-glutamate 5-semialdehyde + Orthophosphate + NADP+ <=> N-Acetyl-L-glutamate 5-phosphate + NADPH + H+ (R03443, EC 1.2.1.38). Catalysed by N-acetyl-gamma-glutamyl-phosphate reductase: argC (btf_1566).
(4) N-Acetyl-L-glutamate 5-semialdehyde <=> N-Acetylornithine. N-Acetylornithine + 2-Oxoglutarate <=> N-Acetyl-L-glutamate 5-semialdehyde + L-Glutamate (R02283, EC 2.6.1.11). Catalysed by acetylornithine/N-succinyldiaminopimelate aminotransferase: argD (btf_1136).
(5) N-Acetylornithine <=> L-Ornithine. N-Acetylornithine + L-Glutamate <=> L-Ornithine + N-Acetyl-L-glutamate (R02282, EC 2.3.1.35). Catalysed by glutamate N-acetyltransferase / amino-acid N-acetyltransferase: argJ.

Guanine ribonucleotide biosynthesis, IMP => GDP,GTP (module M00050, complete in this genome)
(1) IMP <=> Xanthosine 5'-phosphate. IMP + NAD+ + H2O <=> Xanthosine 5'-phosphate + NADH + H+ (R01130, EC 1.1.1.205). Catalysed by IMP dehydrogenase: btf_352.
(2) Xanthosine 5'-phosphate <=> GMP. ATP + Xanthosine 5'-phosphate + Ammonia <=> AMP + Diphosphate + GMP (R01230, EC 6.3.5.2). Catalysed by GMP synthase (glutamine-hydrolysing): guaA (btf_757). Alternatively: ATP + Xanthosine 5'-phosphate + L-Glutamine + H2O <=> AMP + Diphosphate + GMP + L-Glutamate (R01231, EC 6.3.5.2). Catalysed by GMP synthase (glutamine-hydrolysing): guaA.
(3) GMP <=> GDP. ATP + GMP <=> ADP + GDP (R00332, EC 2.7.4.8). Catalysed by guanylate kinase: gmk (btf_33).
(4) GDP <=> GTP. ATP + GDP <=> ADP + GTP (R00330, EC 2.7.4.6). Catalysed by nucleoside-diphosphate kinase: ndk (btf_360).

Pyrimidine ribonucleotide biosynthesis, UMP => UDP/UTP,CDP/CTP (module M00052, complete in this genome)
(1) UMP <=> UDP. ATP + UMP <=> ADP + UDP (R00158, EC 2.7.4.22). Catalysed by uridylate kinase: pyrH (btf_343).
(2) UDP <=> UTP. ATP + UDP <=> ADP + UTP (R00156, EC 2.7.4.6). Catalysed by nucleoside-diphosphate kinase: ndk.
(3) UTP <=> CTP. ATP + UTP + Ammonia <=> ADP + Orthophosphate + CTP (R00571, EC 6.3.4.2). Catalysed by CTP synthase: pyrG (btf_1287). Alternatively: ATP + UTP + L-Glutamine + H2O <=> ADP + Orthophosphate + CTP + L-Glutamate (R00573, EC 6.3.4.2). Catalysed by CTP synthase: pyrG.
(4) CTP <=> CDP. ATP + CDP <=> ADP + CTP (R00570, EC 2.7.4.6). Catalysed by nucleoside-diphosphate kinase: ndk.

NAD biosynthesis, aspartate => quinolinate => NAD (module M00115, complete in this genome)
(1) L-Aspartate <=> Iminoaspartate. L-Aspartate + Oxygen <=> Iminoaspartate + Hydrogen peroxide (R00481, EC 1.4.3.16). Catalysed by L-aspartate oxidase: nadB (btf_1260).
(2) Iminoaspartate <=> Quinolinate. Quinolinate + 2 H2O + Orthophosphate <=> Iminoaspartate + Glycerone phosphate (R04292, EC 2.5.1.72). Catalysed by quinolinate synthase: nadA (btf_1532).
(3) Quinolinate <=> Nicotinate D-ribonucleotide. Nicotinate D-ribonucleotide + Diphosphate + CO2 <=> Quinolinate + 5-Phospho-alpha-D-ribose 1-diphosphate (R03348, EC 2.4.2.19). Catalysed by nicotinate-nucleotide pyrophosphorylase (carboxylating): nadC (btf_1259).
(4) Nicotinate D-ribonucleotide <=> Deamino-NAD+. ATP + Nicotinate D-ribonucleotide <=> Diphosphate + Deamino-NAD+ (R03005, EC 2.7.7.18). Catalysed by nicotinate-nucleotide adenylyltransferase: nadD (btf_3).
(5) Deamino-NAD+ <=> NAD+. ATP + Deamino-NAD+ + L-Glutamine + H2O <=> AMP + Diphosphate + NAD+ + L-Glutamate (R00257, EC 6.3.5.1). Catalysed by NAD+ synthase (glutamine-hydrolysing): nadE (btf_1023).

Pentose phosphate pathway, non-oxidative phase, fructose-6P => ribose-5P (module M00007, complete in this genome)
(1) D-Fructose 6-phosphate + D-Glyceraldehyde 3-phosphate <=> D-Erythrose 4-phosphate + D-Xylulose 5-phosphate (R01067, EC 2.2.1.1). Catalysed by transketolase: tkt (btf_602).
(2) D-Erythrose 4-phosphate + D-Fructose 6-phosphate <=> Sedoheptulose 7-phosphate + D-Glyceraldehyde 3-phosphate. Sedoheptulose 7-phosphate + D-Glyceraldehyde 3-phosphate <=> D-Erythrose 4-phosphate + D-Fructose 6-phosphate (R08575, EC 2.2.1.2). Catalysed by transaldolase: tal (btf_1286).
(3) Sedoheptulose 7-phosphate + D-Glyceraldehyde 3-phosphate <=> D-Ribose 5-phosphate + D-Xylulose 5-phosphate (R01641, EC 2.2.1.1). Catalysed by transketolase: tkt.
(4) D-Xylulose 5-phosphate <=> D-Ribulose 5-phosphate. D-Ribulose 5-phosphate <=> D-Xylulose 5-phosphate (R01529, EC 5.1.3.1). Catalysed by ribulose-phosphate 3-epimerase: btf_600.
(5) D-Ribulose 5-phosphate <=> D-Ribose 5-phosphate. D-Ribose 5-phosphate <=> D-Ribulose 5-phosphate (R01056, EC 5.3.1.6). Catalysed by ribose 5-phosphate isomerase B: btf_601.

Coenzyme A biosynthesis, pantothenate => CoA (module M00120, complete in this genome)
(1) Pantothenate <=> D-4'-Phosphopantothenate. ATP + Pantothenate <=> ADP + D-4'-Phosphopantothenate (R03018, EC 2.7.1.33). Catalysed by type III pantothenate kinase: coaX (btf_394).
(2) D-4'-Phosphopantothenate <=> (R)-4'-Phosphopantothenoyl-L-cysteine. CTP + D-4'-Phosphopantothenate + L-Cysteine <=> CMP + Diphosphate + (R)-4'-Phosphopantothenoyl-L-cysteine (R04231, EC 6.3.2.5). Catalysed by phosphopantothenoylcysteine decarboxylase / phosphopantothenate---cysteine ligase: coaBC (btf_395).
(3) (R)-4'-Phosphopantothenoyl-L-cysteine <=> Pantetheine 4'-phosphate. (R)-4'-Phosphopantothenoyl-L-cysteine <=> Pantetheine 4'-phosphate + CO2 (R03269, EC 4.1.1.36). Catalysed by phosphopantothenoylcysteine decarboxylase / phosphopantothenate---cysteine ligase: coaBC.
(4) Pantetheine 4'-phosphate <=> Dephospho-CoA. ATP + Pantetheine 4'-phosphate <=> Diphosphate + Dephospho-CoA (R03035, EC 2.7.7.3). Catalysed by pantetheine-phosphate adenylyltransferase: coaD (btf_130).
(5) Dephospho-CoA <=> CoA. ATP + Dephospho-CoA <=> ADP + CoA (R00130, EC 2.7.1.24). Catalysed by dephospho-CoA kinase: coaE (btf_1201).

Adenine ribonucleotide biosynthesis, IMP => ADP,ATP (module M00049, complete in this genome)
(1) IMP <=> N6-(1,2-Dicarboxyethyl)-AMP. GTP + IMP + L-Aspartate <=> GDP + Orthophosphate + N6-(1,2-Dicarboxyethyl)-AMP (R01135, EC 6.3.4.4). Catalysed by adenylosuccinate synthase: purA (btf_925).
(2) N6-(1,2-Dicarboxyethyl)-AMP <=> AMP. N6-(1,2-Dicarboxyethyl)-AMP <=> Fumarate + AMP (R01083, EC 4.3.2.2). Catalysed by adenylosuccinate lyase: purB (btf_761).
(3) AMP <=> ADP. ATP + AMP <=> 2 ADP (R00127, EC 2.7.4.3). Catalysed by adenylate kinase: adk (btf_459).
(4) ADP <=> ATP. ATP + NDP <=> ADP + Nucleoside triphosphate (R00331, EC 2.7.4.6). Catalysed by nucleoside-diphosphate kinase: ndk.

C1-unit interconversion, prokaryotes (module M00140, complete in this genome)
(1) Tetrahydrofolate <=> 5,10-Methylenetetrahydrofolate. 5,10-Methylenetetrahydrofolate + Glycine + H2O <=> Tetrahydrofolate + L-Serine (R00945, EC 2.1.2.1). Catalysed by glycine hydroxymethyltransferase: glyA (btf_402).
(2) 5,10-Methylenetetrahydrofolate <=> 5,10-Methenyltetrahydrofolate. 5,10-Methylenetetrahydrofolate + NADP+ <=> 5,10-Methenyltetrahydrofolate + NADPH (R01220, EC 1.5.1.5). Catalysed by methylenetetrahydrofolate dehydrogenase (NADP+) / methenyltetrahydrofolate cyclohydrolase: folD (btf_624).
(3) 5,10-Methenyltetrahydrofolate <=> 10-Formyltetrahydrofolate. 5,10-Methenyltetrahydrofolate + H2O <=> 10-Formyltetrahydrofolate + H+ (R01655, EC 3.5.4.9). Catalysed by methylenetetrahydrofolate dehydrogenase (NADP+) / methenyltetrahydrofolate cyclohydrolase: folD.
(4) 10-Formyltetrahydrofolate <=> Tetrahydrofolate. Tetrahydrofolate + Formate + ATP <=> ADP + Orthophosphate + 10-Formyltetrahydrofolate (R00943, EC 6.3.4.3). Catalysed by formate--tetrahydrofolate ligase: fhs (btf_627).

Leucine biosynthesis, 2-oxoisovalerate => 2-oxoisocaproate (module M00432, complete in this genome)
(1) 3-Methyl-2-oxobutanoic acid + Acetyl-CoA <=> alpha-Isopropylmalate. alpha-Isopropylmalate + CoA <=> Acetyl-CoA + 3-Methyl-2-oxobutanoic acid + H2O (R01213, EC 2.3.3.13). Catalysed by 2-isopropylmalate synthase: btf_746, leuA (btf_751).
(2) alpha-Isopropylmalate => (2R,3S)-3-Isopropylmalate. alpha-Isopropylmalate <=> 2-Isopropylmaleate + H2O (R03968, EC 4.2.1.33). Catalysed by 3-isopropylmalate/(R)-2-methylmalate dehydratase large subunit: leuC1 (btf_413), leuC2 (btf_749); 3-isopropylmalate/(R)-2-methylmalate dehydratase small subunit: leuD1 (btf_414), leuD2 (btf_748). Then: (2R,3S)-3-Isopropylmalate <=> 2-Isopropylmaleate + H2O (R04001, EC 4.2.1.33). Catalysed by 3-isopropylmalate/(R)-2-methylmalate dehydratase large subunit: leuC1, leuC2; 3-isopropylmalate/(R)-2-methylmalate dehydratase small subunit: leuD1, leuD2.
(3) (2R,3S)-3-Isopropylmalate <=> 4-Methyl-2-oxopentanoate. (2R,3S)-3-Isopropylmalate + NAD+ <=> (2S)-2-Isopropyl-3-oxosuccinate + NADH + H+ (R04426, EC 1.1.1.85). Catalysed by 3-isopropylmalate dehydrogenase: leuB (btf_747). Then: 4-Methyl-2-oxopentanoate + CO2 <=> (2S)-2-Isopropyl-3-oxosuccinate (R01652). Non-enzymatic.

UDP-GlcNAc biosynthesis, prokaryotes, Fru-6P => UDP-GlcNAc (module M00909, complete in this genome)
(1) D-Fructose 6-phosphate <=> D-Glucosamine 6-phosphate. L-Glutamine + D-Fructose 6-phosphate <=> L-Glutamate + D-Glucosamine 6-phosphate (R00768, EC 2.6.1.16). Catalysed by glutamine---fructose-6-phosphate transaminase (isomerizing): glmS (btf_494).
(2) D-Glucosamine 6-phosphate <=> alpha-D-Glucosamine 1-phosphate. alpha-D-Glucosamine 1-phosphate <=> D-Glucosamine 6-phosphate (R02060, EC 5.4.2.10). Catalysed by phosphoglucosamine mutase: btf_491.
(3) alpha-D-Glucosamine 1-phosphate <=> N-Acetyl-alpha-D-glucosamine 1-phosphate. Acetyl-CoA + alpha-D-Glucosamine 1-phosphate <=> CoA + N-Acetyl-alpha-D-glucosamine 1-phosphate (R05332, EC 2.3.1.157). Catalysed by UDP-N-acetylglucosamine diphosphorylase / glucose-1-phosphate thymidylyltransferase / UDP-N-acetylgalactosamine diphosphorylase / glucosamine-1-phosphate N-acetyltransferase / galactosamine-1-phosphate N-acetyltransferase: glmU1 (btf_492).
(4) N-Acetyl-alpha-D-glucosamine 1-phosphate <=> UDP-N-acetyl-alpha-D-glucosamine. UTP + N-Acetyl-alpha-D-glucosamine 1-phosphate <=> Diphosphate + UDP-N-acetyl-alpha-D-glucosamine (R00416, EC 2.7.7.23). Catalysed by UDP-N-acetylglucosamine diphosphorylase / glucose-1-phosphate thymidylyltransferase / UDP-N-acetylgalactosamine diphosphorylase / glucosamine-1-phosphate N-acetyltransferase / galactosamine-1-phosphate N-acetyltransferase: glmU1.

Proline biosynthesis, glutamate => proline (module M00015, complete in this genome)
(1) L-Glutamate <=> L-Glutamyl 5-phosphate. ATP + L-Glutamate <=> ADP + L-Glutamyl 5-phosphate (R00239, EC 2.7.2.11). Catalysed by glutamate 5-kinase: proB (btf_1160).
(2) L-Glutamyl 5-phosphate <=> L-Glutamate 5-semialdehyde. L-Glutamate 5-semialdehyde + Orthophosphate + NADP+ <=> L-Glutamyl 5-phosphate + NADPH + H+ (R03313, EC 1.2.1.41). Catalysed by glutamate-5-semialdehyde dehydrogenase: proA (btf_1166).
(3) L-Glutamate 5-semialdehyde <=> (S)-1-Pyrroline-5-carboxylate. L-Glutamate 5-semialdehyde <=> (S)-1-Pyrroline-5-carboxylate + H2O (R03314). Non-enzymatic.
(4) (S)-1-Pyrroline-5-carboxylate <=> L-Proline. L-Proline + NADP+ <=> (S)-1-Pyrroline-5-carboxylate + NADPH + H+ (R01251, EC 1.5.1.2). Catalysed by pyrroline-5-carboxylate reductase: proC (btf_133).

Arginine biosynthesis, ornithine => arginine (module M00844, complete in this genome)
(1) Carbamoyl phosphate + L-Ornithine <=> L-Citrulline. Carbamoyl phosphate + L-Ornithine <=> Orthophosphate + L-Citrulline (R01398, EC 2.1.3.3). Catalysed by ornithine carbamoyltransferase: argF (btf_1272).
(2) L-Citrulline + L-Aspartate <=> N-(L-Arginino)succinate. ATP + L-Citrulline + L-Aspartate <=> AMP + Diphosphate + N-(L-Arginino)succinate (R01954, EC 6.3.4.5). Catalysed by argininosuccinate synthase: argG (btf_1138).
(3) N-(L-Arginino)succinate <=> L-Arginine + Fumarate. N-(L-Arginino)succinate <=> Fumarate + L-Arginine (R01086, EC 4.3.2.1). Catalysed by argininosuccinate lyase: argH (btf_1139).

Cysteine biosynthesis, serine => cysteine (module M00021, complete in this genome)
(1) L-Serine <=> O-Acetyl-L-serine. L-Serine + Acetyl-CoA <=> O-Acetyl-L-serine + CoA (R00586, EC 2.3.1.30). Catalysed by serine O-acetyltransferase: cysE (btf_1530).
(2) O-Acetyl-L-serine + Hydrogen sulfide <=> L-Cysteine. O-Acetyl-L-serine + Hydrogen sulfide <=> L-Cysteine + Acetate (R00897, EC 2.5.1.47). Catalysed by cysteine synthase: cysK (btf_1036).

De novo purine biosynthesis, PRPP + glutamine => IMP (module M00048, partly present)
(1) 5-Phospho-alpha-D-ribose 1-diphosphate + L-Glutamine <=> 5-Phosphoribosylamine. 5-Phosphoribosylamine + Diphosphate + L-Glutamate <=> L-Glutamine + 5-Phospho-alpha-D-ribose 1-diphosphate + H2O (R01072, EC 2.4.2.14). Catalysed by amidophosphoribosyltransferase: purF (btf_1292).
(2) 5-Phosphoribosylamine <=> 5'-Phosphoribosylglycinamide. ATP + 5-Phosphoribosylamine + Glycine <=> ADP + Orthophosphate + 5'-Phosphoribosylglycinamide (R04144, EC 6.3.4.13). Catalysed by phosphoribosylamine---glycine ligase: purD (btf_759).
(3) 5'-Phosphoribosylglycinamide <=> 5'-Phosphoribosyl-N-formylglycinamide. 10-Formyltetrahydrofolate + 5'-Phosphoribosylglycinamide <=> Tetrahydrofolate + 5'-Phosphoribosyl-N-formylglycinamide (R04325, EC 2.1.2.2). Catalysed by phosphoribosylglycinamide formyltransferase 1: btf_634.
(4) 5'-Phosphoribosyl-N-formylglycinamide <=> 2-(Formamido)-N1-(5'-phosphoribosyl)acetamidine. ATP + 5'-Phosphoribosyl-N-formylglycinamide + L-Glutamine + H2O <=> ADP + Orthophosphate + 2-(Formamido)-N1-(5'-phosphoribosyl)acetamidine + L-Glutamate (R04463, EC 6.3.5.3). Catalysed by phosphoribosylformylglycinamidine synthase subunit PurQ / glutaminase: purQ (btf_346); phosphoribosylformylglycinamidine synthase subunit PurSL: purS (btf_347).
(5) 2-(Formamido)-N1-(5'-phosphoribosyl)acetamidine <=> Aminoimidazole ribotide. ATP + 2-(Formamido)-N1-(5'-phosphoribosyl)acetamidine <=> ADP + Orthophosphate + Aminoimidazole ribotide (R04208, EC 6.3.3.1). Catalysed by phosphoribosylformylglycinamidine cyclo-ligase: purM (btf_1293).
(6) Aminoimidazole ribotide <=> 5-Carboxyamino-1-(5-phospho-D-ribosyl)imidazole. Reaction R07404. No gene is listed for this step.
(7) 5-Carboxyamino-1-(5-phospho-D-ribosyl)imidazole <=> 1-(5-Phospho-D-ribosyl)-5-amino-4-imidazolecarboxylate (R07405, EC 5.4.99.18). Catalysed by 5-(carboxyamino)imidazole ribonucleotide mutase: purE (btf_760).
(8) 1-(5-Phospho-D-ribosyl)-5-amino-4-imidazolecarboxylate <=> 1-(5'-Phosphoribosyl)-5-amino-4-(N-succinocarboxamide)-imidazole. ATP + 1-(5-Phospho-D-ribosyl)-5-amino-4-imidazolecarboxylate + L-Aspartate <=> ADP + Orthophosphate + 1-(5'-Phosphoribosyl)-5-amino-4-(N-succinocarboxamide)-imidazole (R04591, EC 6.3.2.6). Catalysed by phosphoribosylaminoimidazole-succinocarboxamide synthase: purC (btf_762).
(9) 1-(5'-Phosphoribosyl)-5-amino-4-(N-succinocarboxamide)-imidazole <=> 1-(5'-Phosphoribosyl)-5-amino-4-imidazolecarboxamide. 1-(5'-Phosphoribosyl)-5-amino-4-(N-succinocarboxamide)-imidazole <=> Fumarate + 1-(5'-Phosphoribosyl)-5-amino-4-imidazolecarboxamide (R04559, EC 4.3.2.2). Catalysed by adenylosuccinate lyase: purB.
(10) 1-(5'-Phosphoribosyl)-5-amino-4-imidazolecarboxamide <=> 1-(5'-Phosphoribosyl)-5-formamido-4-imidazolecarboxamide. 10-Formyltetrahydrofolate + 1-(5'-Phosphoribosyl)-5-amino-4-imidazolecarboxamide <=> Tetrahydrofolate + 1-(5'-Phosphoribosyl)-5-formamido-4-imidazolecarboxamide (R04560, EC 2.1.2.3). Catalysed by phosphoribosylaminoimidazolecarboxamide formyltransferase / IMP cyclohydrolase: purH (btf_1295).
(11) 1-(5'-Phosphoribosyl)-5-formamido-4-imidazolecarboxamide <=> IMP. IMP + H2O <=> 1-(5'-Phosphoribosyl)-5-formamido-4-imidazolecarboxamide (R01127, EC 3.5.4.10). Catalysed by phosphoribosylaminoimidazolecarboxamide formyltransferase / IMP cyclohydrolase: purH.

Reductive pentose phosphate cycle (Calvin cycle) (module M00165, partly present)
(1) CO2 + D-Ribulose 1,5-bisphosphate <=> 3-Phospho-D-glycerate. Reaction R00024. No gene is listed for this step.
(2) 3-Phospho-D-glycerate <=> 3-Phospho-D-glyceroyl phosphate. ATP + 3-Phospho-D-glycerate <=> ADP + 3-Phospho-D-glyceroyl phosphate (R01512, EC 2.7.2.3). Catalysed by phosphoglycerate kinase: pgk (btf_666).
(3) 3-Phospho-D-glyceroyl phosphate <=> D-Glyceraldehyde 3-phosphate. D-Glyceraldehyde 3-phosphate + Orthophosphate + NAD+ <=> 3-Phospho-D-glyceroyl phosphate + NADH + H+ (R01061, EC 1.2.1.12). Catalysed by glyceraldehyde 3-phosphate dehydrogenase (phosphorylating): gap (btf_552).
(4) D-Glyceraldehyde 3-phosphate <=> Glycerone phosphate (R01015, EC 5.3.1.1). Catalysed by triosephosphate isomerase (TIM): tpiA (btf_664).
(5) D-Glyceraldehyde 3-phosphate + Glycerone phosphate <=> D-Fructose 1,6-bisphosphate. D-Fructose 1,6-bisphosphate <=> Glycerone phosphate + D-Glyceraldehyde 3-phosphate (R01068, EC 4.1.2.13). Catalysed by fructose 1,6-bisphosphate aldolase/phosphatase: fbp (btf_1104).
(6) D-Fructose 1,6-bisphosphate <=> D-Fructose 6-phosphate. D-Fructose 1,6-bisphosphate + H2O <=> D-Fructose 6-phosphate + Orthophosphate (R00762, EC 3.1.3.11). Catalysed by fructose 1,6-bisphosphate aldolase/phosphatase: fbp.
(7) D-Fructose 6-phosphate + D-Glyceraldehyde 3-phosphate <=> D-Erythrose 4-phosphate + D-Xylulose 5-phosphate. Reaction R01067 (tkt), as in step 1 of module M00007.
(8) D-Erythrose 4-phosphate + Glycerone phosphate <=> Sedoheptulose 1,7-bisphosphate. Reaction R01829. No gene is listed for this step.
(9) From the product of step 7: D-Erythrose 4-phosphate + D-Fructose 6-phosphate <=> Sedoheptulose 7-phosphate + D-Glyceraldehyde 3-phosphate. Reaction R08575 (tal), as in step 2 of module M00007.
(10) From the product of step 8: Sedoheptulose 1,7-bisphosphate <=> Sedoheptulose 7-phosphate. Reaction R01845. No gene is listed for this step.
(11) Sedoheptulose 7-phosphate + D-Glyceraldehyde 3-phosphate <=> D-Ribose 5-phosphate + D-Xylulose 5-phosphate. Reaction R01641 (tkt), as in step 3 of module M00007.
(12) D-Ribose 5-phosphate <=> D-Ribulose 5-phosphate. Reaction R01056 (btf_601), as in step 5 of module M00007.
(13) From the product of step 11: D-Xylulose 5-phosphate <=> D-Ribulose 5-phosphate. Reaction R01529 (btf_600), as in step 4 of module M00007.
(14) D-Ribulose 5-phosphate <=> D-Ribulose 1,5-bisphosphate. Reaction R01523. No gene is listed for this step.

Glycolysis (Embden-Meyerhof pathway), glucose => pyruvate (module M00001, partly present)
(1) alpha-D-Glucose <=> alpha-D-Glucose 6-phosphate. ATP + alpha-D-Glucose <=> ADP + alpha-D-Glucose 6-phosphate (R01786, EC 2.7.1.2). Catalysed by glucokinase: btf_47.
(2) alpha-D-Glucose 6-phosphate <=> D-Fructose 6-phosphate (R13199, EC 5.3.1.9). Catalysed by glucose/mannose-6-phosphate isomerase: btf_472.
(3) D-Fructose 6-phosphate <=> D-Fructose 1,6-bisphosphate. ATP + D-Fructose 6-phosphate <=> ADP + D-Fructose 1,6-bisphosphate (R00756, EC 2.7.1.11). Catalysed by 6-phosphofructokinase 2: btf_1224.
(4) D-Fructose 1,6-bisphosphate <=> Glycerone phosphate + D-Glyceraldehyde 3-phosphate. Reaction R01068 (fbp), as in step 5 of module M00165.
(5) Glycerone phosphate <=> D-Glyceraldehyde 3-phosphate. Reaction R01015 (tpiA), as in step 4 of module M00165.
(6) D-Glyceraldehyde 3-phosphate <=> 3-Phospho-D-glyceroyl phosphate. Reaction R01061 (gap), as in step 3 of module M00165.
(7) 3-Phospho-D-glyceroyl phosphate <=> 3-Phospho-D-glycerate. Reaction R01512 (pgk), as in step 2 of module M00165.
(8) 3-Phospho-D-glycerate <=> 2-Phospho-D-glycerate. 2-Phospho-D-glycerate <=> 3-Phospho-D-glycerate (R01518, EC 5.4.2.12). Catalysed by 2,3-bisphosphoglycerate-independent phosphoglycerate mutase: btf_1575, apgM (btf_665).
(9) 2-Phospho-D-glycerate <=> Phosphoenolpyruvate. 2-Phospho-D-glycerate <=> Phosphoenolpyruvate + H2O (R00658, EC 4.2.1.11). Catalysed by enolase 1/2/3: eno (btf_555).
(10) Phosphoenolpyruvate <=> Pyruvate. Reaction R00200. No gene is listed for this step.

Riboflavin biosynthesis, plants and bacteria, GTP => riboflavin/FMN/FAD (module M00125, partly present)
(1) GTP <=> 2,5-Diamino-6-(5-phospho-D-ribosylamino)pyrimidin-4(3H)-one. GTP + 4 H2O <=> Formate + 2,5-Diamino-6-(5-phospho-D-ribosylamino)pyrimidin-4(3H)-one + 2 Orthophosphate (R00425, EC 3.5.4.25). Catalysed by 3,4-dihydroxy 2-butanone 4-phosphate synthase / GTP cyclohydrolase II: ribBA (btf_1069).
(2) 2,5-Diamino-6-(5-phospho-D-ribosylamino)pyrimidin-4(3H)-one <=> 5-Amino-6-(5'-phosphoribosylamino)uracil. 2,5-Diamino-6-(5-phospho-D-ribosylamino)pyrimidin-4(3H)-one + H2O <=> 5-Amino-6-(5'-phosphoribosylamino)uracil + Ammonia (R03459, EC 3.5.4.26). Catalysed by diaminohydroxyphosphoribosylaminopyrimidine deaminase / 5-amino-6-(5-phosphoribosylamino)uracil reductase: ribD (btf_1071).
(3) 5-Amino-6-(5'-phosphoribosylamino)uracil <=> 5-Amino-6-(5'-phospho-D-ribitylamino)uracil. 5-Amino-6-(5'-phospho-D-ribitylamino)uracil + NADP+ <=> 5-Amino-6-(5'-phosphoribosylamino)uracil + NADPH + H+ (R03458, EC 1.1.1.193). Catalysed by diaminohydroxyphosphoribosylaminopyrimidine deaminase / 5-amino-6-(5-phosphoribosylamino)uracil reductase: ribD.
(4) 5-Amino-6-(5'-phospho-D-ribitylamino)uracil <=> 5-Amino-6-(1-D-ribitylamino)uracil. Reaction R07280. No gene is listed for this step.
(5) New starting compound: D-Ribulose 5-phosphate <=> L-3,4-Dihydroxybutan-2-one 4-phosphate. D-Ribulose 5-phosphate <=> L-3,4-Dihydroxybutan-2-one 4-phosphate + Formate (R07281, EC 4.1.99.12). Catalysed by 3,4-dihydroxy 2-butanone 4-phosphate synthase / GTP cyclohydrolase II: ribBA.
(6) 5-Amino-6-(1-D-ribitylamino)uracil + L-3,4-Dihydroxybutan-2-one 4-phosphate <=> 6,7-Dimethyl-8-(D-ribityl)lumazine. 5-Amino-6-(1-D-ribitylamino)uracil + L-3,4-Dihydroxybutan-2-one 4-phosphate <=> 6,7-Dimethyl-8-(D-ribityl)lumazine + 2 H2O + Orthophosphate (R04457, EC 2.5.1.78). Catalysed by 6,7-dimethyl-8-ribityllumazine synthase: ribH (btf_1068).
(7) 6,7-Dimethyl-8-(D-ribityl)lumazine <=> Riboflavin. 2 6,7-Dimethyl-8-(D-ribityl)lumazine <=> Riboflavin + 5-Amino-6-(1-D-ribitylamino)uracil (R00066, EC 2.5.1.9). Catalysed by riboflavin synthase: ribE (btf_1070).
(8) Riboflavin <=> FMN. ATP + Riboflavin <=> ADP + FMN (R00549, EC 2.7.1.26). Catalysed by riboflavin kinase / FMN adenylyltransferase: ribC (btf_564).
(9) FMN <=> FAD. ATP + FMN <=> Diphosphate + FAD (R00161, EC 2.7.7.2). Catalysed by riboflavin kinase / FMN adenylyltransferase: ribC.

Histidine biosynthesis, PRPP => histidine (module M00026, partly present)
(1) 5-Phospho-alpha-D-ribose 1-diphosphate <=> 1-(5-Phospho-D-ribosyl)-ATP. 1-(5-Phospho-D-ribosyl)-ATP + Diphosphate <=> ATP + 5-Phospho-alpha-D-ribose 1-diphosphate (R01071, EC 2.4.2.17). Catalysed by ATP phosphoribosyltransferase: hisG (btf_766).
(2) 1-(5-Phospho-D-ribosyl)-ATP <=> Phosphoribosyl-AMP. Reaction R04035. No gene is listed for this step.
(3) Phosphoribosyl-AMP <=> 5-(5-Phospho-D-ribosylaminoformimino)-1-(5-phosphoribosyl)-imidazole-4-carboxamide. Phosphoribosyl-AMP + H2O <=> 5-(5-Phospho-D-ribosylaminoformimino)-1-(5-phosphoribosyl)-imidazole-4-carboxamide (R04037, EC 3.5.4.19). Catalysed by phosphoribosyl-AMP cyclohydrolase: btf_1207.
(4) 5-(5-Phospho-D-ribosylaminoformimino)-1-(5-phosphoribosyl)-imidazole-4-carboxamide <=> N-(5'-Phospho-D-1'-ribulosylformimino)-5-amino-1-(5''-phospho-D-ribosyl)-4-imidazolecarboxamide (R04640, EC 5.3.1.16). Catalysed by phosphoribosylformimino-5-aminoimidazole carboxamide ribotide isomerase: hisA (btf_1209).
(5) N-(5'-Phospho-D-1'-ribulosylformimino)-5-amino-1-(5''-phospho-D-ribosyl)-4-imidazolecarboxamide <=> D-erythro-1-(Imidazol-4-yl)glycerol 3-phosphate. N-(5'-Phospho-D-1'-ribulosylformimino)-5-amino-1-(5''-phospho-D-ribosyl)-4-imidazolecarboxamide + L-Glutamine <=> D-erythro-1-(Imidazol-4-yl)glycerol 3-phosphate + 1-(5'-Phosphoribosyl)-5-amino-4-imidazolecarboxamide + L-Glutamate (R04558, EC 4.3.2.10). Catalysed by imidazole glycerol-phosphate synthase subunit HisF: hisF2 (btf_1030), hisF1 (btf_909); imidazole glycerol-phosphate synthase subunit HisH: hisH (btf_1033).
(6) D-erythro-1-(Imidazol-4-yl)glycerol 3-phosphate <=> 3-(Imidazol-4-yl)-2-oxopropyl phosphate. D-erythro-1-(Imidazol-4-yl)glycerol 3-phosphate <=> 3-(Imidazol-4-yl)-2-oxopropyl phosphate + H2O (R03457, EC 4.2.1.19). Catalysed by imidazoleglycerol-phosphate dehydratase: hisB (btf_763).
(7) 3-(Imidazol-4-yl)-2-oxopropyl phosphate <=> L-Histidinol phosphate. L-Histidinol phosphate + 2-Oxoglutarate <=> 3-(Imidazol-4-yl)-2-oxopropyl phosphate + L-Glutamate (R03243, EC 2.6.1.9). Catalysed by histidinol-phosphate aminotransferase: cobD (btf_612), hisC (btf_764).
(8) L-Histidinol phosphate <=> L-Histidinol. Reaction R03013. No gene is listed for this step.
(9) L-Histidinol <=> L-Histidinal. L-Histidinol + NAD+ <=> L-Histidinal + NADH + H+ (R03012, EC 1.1.1.23). Catalysed by histidinol dehydrogenase: hisD (btf_765).
(10) L-Histidinal <=> L-Histidine. L-Histidinal + H2O + NAD+ <=> L-Histidine + NADH + H+ (R01163, EC 1.1.1.23). Catalysed by histidinol dehydrogenase: hisD.
